Propanoate metabolism in Simiduia agarivorans SA1 = DSM 21679
Subsystem of KBase model GCF_000305785.2, a genome-scale metabolic model of Simiduia agarivorans SA1 = DSM 21679. It holds 5 reactions and 5 genes.
The model file names no subsystems; reactions are grouped by the subsystem or pathway that their identifiers have in BiGG, VMH, KEGG or MetaCyc, so a group may be only a fragment of its pathway.

1. 2-Methyl-3-oxopropanoate:NAD+ oxidoreductase (CoA-propanoylating), EC 1.2.1.27
   NAD + CoA + 3-Oxo-2-methylpropanoate ⇌ NADH + CO2 + Propionyl-CoA  (cytosol)
   Genes: M5M_RS10500 and M5M_RS02000
   KEGG R00922

2. Propanoate:CoA ligase (ADP-forming), EC 6.2.1.13
   ATP + CoA + Propionate ⇌ ADP + Phosphate + Propionyl-CoA  (cytosol)
   Genes: M5M_RS10035 and M5M_RS13600
   KEGG R00920

3. glycerone-phosphate phosphate-lyase (methylglyoxal-forming), EC 4.2.3.3
   Glycerone-phosphate → Phosphate + 2-Oxopropanal  (cytosol)
   Genes: M5M_RS19130
   KEGG R01016

4. ATP:propanoate adenylyltransferase, EC 6.2.1.1, 6.2.1.17
   PPi + Propionyladenylate → ATP + Propionate  (cytosol)
   Genes: M5M_RS10035
   KEGG R01354

5. Propionyladenylate:CoA propionyltransferase, EC 6.2.1.1, 6.2.1.17
   CoA + Propionyladenylate → AMP + H+ + Propionyl-CoA  (cytosol)
   Genes: M5M_RS10035
   KEGG R00926